One subsystem of ecModel (SysBioChalmers/EnzymeConstrained_humanModels), a genome-scale metabolic model of Homo sapiens: 7 reactions and 5 genes.

1. HMR_6396
   dehydroascorbic acid + NADPH -> ascorbate + NADP+  (cytosol)
   Genes: GLRX2 or GLRX

2. (arm)
   D-glucurono-6,3-lactone + 2 H2O + NAD+ -> pmet_HMR_8349  (cytosol)
   Genes: ALDH3A2 or ALDH1B1 or ALDH9A1

3. (No1)
   7.9365e-05 prot_P51648 [extracellular] + pmet_HMR_8349 [cytosol] -> D-glucarate [cytosol] + 3 H+ [cytosol] + NADH [cytosol]
   Genes: ALDH3A2

4. (No2)
   7.9365e-05 prot_P30837 [extracellular] + pmet_HMR_8349 [cytosol] -> D-glucarate [cytosol] + 3 H+ [cytosol] + NADH [cytosol]
   Genes: ALDH1B1

5. (No3)
   7.9365e-05 prot_P49189 [extracellular] + pmet_HMR_8349 [cytosol] -> D-glucarate [cytosol] + 3 H+ [cytosol] + NADH [cytosol]
   Genes: ALDH9A1

6. HMR_8345
   D-glucurono-6,3-lactone + H2O -> glucuronate + H+  (endoplasmic reticulum)

7. (reversible)
   glucuronate + H+ -> D-glucurono-6,3-lactone + H2O  (endoplasmic reticulum)

Genes: GLRX2, GLRX, ALDH3A2, ALDH1B1, ALDH9A1

Subsystem: Ascorbate and aldarate metabolism